Galactose metabolism in Enterobacter cancerogenus ATCC 35316
Subsystem of AGORA 1.03 Enterobacter cancerogenus ATCC 35316, a genome-scale metabolic model of Enterobacter cancerogenus ATCC 35316. It holds 10 reactions and 11 genes.

reaction | equation | compartment | EC | gene rule | PMID
GALCTND: galactonate dehydratase | D-Galactonate => 2-Dehydro-3-deoxy-D-galactonate + H2O | cytosol | 4.2.1.140, 4.2.1.6 | 500639.8.peg.2569 | -
DDGALK: 2-dehydro-3-deoxygalactonokinase | 2-Dehydro-3-deoxy-D-galactonate + ATP => 2-Dehydro-3-deoxy-D-galactonate 6-phosphate + ADP + H+ | cytosol | 2.7.1.178, 2.7.1.58 | 500639.8.peg.2567 | -
DDPGALA: 2-dehydro-3-deoxy-6-phosphogalactonate aldolase | 2-Dehydro-3-deoxy-D-galactonate 6-phosphate <=> Glyceraldehyde 3-phosphate + pyruvate | cytosol | 4.1.2.21, 4.1.2.55 | 500639.8.peg.2568 | -
TGBPA: Tagatose-bisphosphate aldolase | D-Tagatose 1,6-biphosphate <=> Dihydroxyacetone phosphate + Glyceraldehyde 3-phosphate | cytosol | 4.1.2.40 | 500639.8.peg.3743 | -
LACZ: b-galactosidase | H2O + Lactose => D-Galactose + D-glucose | cytosol | 3.2.1.108, 3.2.1.23 | 500639.8.peg.2930 | -
GALK: Galactokinase | ATP + D-Galactose => ADP + (2R,3R,4S,5R,6R)-3,4,5-trihydroxy-6-(hydroxymethyl)oxan-2-yl phosphate + H+ | cytosol | - | 500639.8.peg.2269 | -
GALT: Galactose-1-Phosphate Uridylyltransferase | (2R,3R,4S,5R,6R)-3,4,5-trihydroxy-6-(hydroxymethyl)oxan-2-yl phosphate + H+ + UTP <=> Diphosphate + UDP-D-galactose(2-) | cytosol | 2.7.7.10, 2.7.7.64 | 500639.8.peg.2270 | -
UDPG4E: UDPglucose 4-Epimerase | UDPglucose <=> UDP-D-galactose(2-) | cytosol | 5.1.3.2 | 500639.8.peg.1956 or 500639.8.peg.2271 | -
UGLT: UDPglucose-Hexose-1-Phosphate Uridylyltransferase | (2R,3R,4S,5R,6R)-3,4,5-trihydroxy-6-(hydroxymethyl)oxan-2-yl phosphate + UDPglucose <=> D-Glucose 1-phosphate + UDP-D-galactose(2-) | cytosol | 2.7.7.12 | - | -
GALU: UTP-Glucose-1-Phosphate Uridylyltransferase | D-Glucose 1-phosphate + H+ + UTP <=> Diphosphate + UDPglucose | cytosol | - | 500639.8.peg.1613 or 500639.8.peg.1966 | -

Genes: 500639.8.peg.2567, 500639.8.peg.2568, 500639.8.peg.2569, 500639.8.peg.2269, 500639.8.peg.2270, 500639.8.peg.1613, 500639.8.peg.1966, 500639.8.peg.2930, 500639.8.peg.3743, 500639.8.peg.1956, 500639.8.peg.2271